Alternate Carbon Metabolism in Homo sapiens
Subsystem of Generic genome-scale metabolic model of Homo sapiens (vttresearch/Comp2GPR), a genome-scale metabolic model of Homo sapiens. It holds 41 reactions and 67 genes.
The model file names no subsystems; reactions are grouped by the subsystem or pathway that their identifiers have in BiGG, VMH, KEGG or MetaCyc, so a group may be only a fragment of its pathway.

1. Alkaline Phosphatase (MAR00068), EC 3.1.3.1
   DHAP + H2O => glycerone + Pi  (cytosol)
   Genes: ALPL or ALPP or ALPG or ALPI
   Evidence: PMID 3042787

2. ATP:glycerol 3-phosphotransferase (MAR00450), EC 2.7.1.30
   ATP + glycerol => ADP + H+ + sn-glycerol-3-phosphate  (cytosol)
   Genes: GK5 or GK2 or GK or GK3
   Evidence: PMID 15845384, 6316940

3. methylmalonyl-CoA decarboxylase (MAR01521), EC 4.1.1.9
   H+ + methylmalonyl-CoA => CO2 + propanoyl-CoA  (cytosol)
   Genes: MLYCD
   Evidence: PMID 12123667, 12955715

4. OAA to 2-methylcitrate conversion (MAR08078)
   H2O + OAA + propanoyl-CoA => 2-methylcitrate + CoA + H+  (cytosol)

5. Alpha, Alpha-Trehalase (MAR01812), EC 3.2.1.28
   H2O + trehalose => 2 glucose  (cytosol)
   Genes: TREH or PGGHG

6. (R)-Lactate:ferricytochrome-c 2-oxidoreductase (MAR03859), EC 1.1.2.4
   D-lactate [cytosol] + 2 ferricytochrome C [mitochondria] => 2 ferrocytochrome C [mitochondria] + 2 H+ [cytosol] + pyruvate [cytosol]
   Genes: LDHD

7. N-Acetylneuraminate pyruvate-lyase (N-acetyl-D-mannosamine-forming) (MAR08373), EC 4.1.3.3
   N-acetyl-D-mannosamine + pyruvate <=> N-acetylneuraminate  (cytosol)
   Genes: NPL

8. UDP-glucose 4-epimerase (MAR04128), EC 5.1.3.2
   UDP-galactose <=> UDP-glucose  (cytosol)
   Genes: GALE
   Evidence: PMID 191453, 845161

9. UDP-glucose:alpha-D-galactose-1-phosphate uridylyltransferase (MAR04131), EC 2.7.7.12
   glucose-1-phosphate + UDP-galactose <=> alpha-D-galactose-1-phosphate + UDP-glucose  (cytosol)
   Genes: GALT

10. galactokinase (galactose) (MAR04130), EC 2.7.1.6
   ATP + galactose => ADP + alpha-D-galactose-1-phosphate + H+  (cytosol)
   Genes: GALK1 or GALK2

11. methanol:NAD+ oxidoreductase (MAR04202), EC 1.1.1.244
   methanol + NAD+ => formaldehyde + H+ + NADH  (cytosol)
   Genes: ADHFE1 or ADH6 or ADH1A or ADH7 or ADH1B or ADH5 or ADH4 or ADH1C

12. ATP:D-fructose 6-phosphotransferase (MAR04319), EC 2.7.1.1
   ATP + fructose => ADP + fructose-6-phosphate + H+  (cytosol)
   Genes: HKDC1 or HK1 or HK2 or HK3
   Evidence: PMID 16906315, 7061426, 7150652, 8717435

13. D-mannose-6-phosphate aldose-ketose-isomerase (MAR04383), EC 5.3.1.8
   fructose-6-phosphate <=> mannose-6-phosphate  (cytosol)
   Genes: MPI
   Evidence: PMID 10571009, 12231825, 15033941, 2085314, 7702210, 8381960

14. D-mannose 6-phosphate 1,6-phosphomutase (MAR04385), EC 5.4.2.8
   mannose-6-phosphate => mannose-1-phosphate  (cytosol)
   Genes: PMM1 or PMM2
   Evidence: PMID 10593562, 12889654, 15361947

15. D-Ribose 1,5-phosphomutase (MAR04354), EC 5.4.2.2, 5.4.2.7
   ribose-1-phosphate <=> ribose-5-phosphate  (cytosol)
   Genes: PGM2
   Evidence: PMID 14953458, 3023765, 5769188, 8050998

16. ATP:D-ribose 5-phosphotransferase (MAR04350), EC 2.7.1.15
   ADP + H+ + ribose-5-phosphate <=> ATP + ribose  (cytosol)
   Genes: RBKS
   Evidence: PMID 13295274, 17618002

17. Glycerone phosphate phosphohydrolase (MAR04390), EC 3.1.3.1
   DHAP + H2O <=> glycerone + Pi  (extracellular)
   Genes: ALPL or ALPP or ALPG or ALPI
   Evidence: PMID 1730777, 3042787

18. alpha-D-glucose 1,6-phosphomutase (MAR04396), EC 5.4.2.2, 5.4.2.5, 5.4.2.6
   glucose-1-phosphate <=> glucose-6-phosphate  (cytosol)
   Genes: PGM1 or PGM2
   Evidence: PMID 600270

19. D-glycerate:NADP+ 2-oxidoreductase (MAR04465), EC 1.1.1.79, 1.1.1.81
   H+ + hydroxypyruvate + NADPH => glycerate + NADP+  (cytosol)
   Genes: GRHPR
   Evidence: PMID 2689175, 4835376, 8120891, 9463747

20. ATP:D-gluconate 6-phosphotransferase (MAR04476), EC 2.3.1.57
   6-phospho-D-gluconate + ADP + H+ <=> ATP + D-gluconic acid  (cytosol)
   Genes: IDNK
   Evidence: PMID 10978316

21. ATP:D-mannose 6-phosphotransferase (MAR04490), EC 2.7.1.1
   ATP + mannose => ADP + H+ + mannose-6-phosphate  (cytosol)
   Genes: HKDC1 or HK1 or HK2 or HK3
   Evidence: PMID 16906315, 7061426, 7150652, 8717435

22. ATP:N-acyl-D-mannosamine 6-phosphotransferase (MAR04528), EC 2.7.1.60
   ATP + N-acetyl-D-mannosamine => ADP + H+ + N-acetylmannosamine-6-phosphate  (cytosol)
   Genes: GNE
   Evidence: PMID 10431835, 6303311

23. ATP:D-xylulose 5-phosphotransferase (MAR04595), EC 2.7.1.17
   ADP + D-xylulose-5-phosphate + H+ <=> ATP + D-xylulose  (cytosol)
   Genes: XYLB

24. N-Acetyl-D-glucosamine-6-phosphate amidohydrolase (MAR04629), EC 3.5.1.25
   H2O + N-acetylglucosamine-6-phosphate => acetate + glucosamine-6-phosphate  (cytosol)
   Genes: AMDHD2 or CEMP1

25. D-glucosamine-6-phosphate aminohydrolase (ketol isomerizing) (MAR04299), EC 3.5.99.6
   glucosamine-6-phosphate + H2O => fructose-6-phosphate + H+ + NH3  (cytosol)
   Genes: GNPDA1 or GNPDA2
   Evidence: PMID 10481053, 12965206, 14484386, 7577655

26. myo-Inositol:oxygen oxidoreductase (MAR06539), EC 1.13.99.1
   inositol + O2 => glucuronate + H+ + H2O  (cytosol)
   Genes: MIOX
   Evidence: PMID 15504367, 2226462, 6822903

27. ATP:2-deoxy-D-ribose 5-phosphotransferase (MAR08074), EC 2.7.1.15
   ATP + deoxyribose => 2-deoxy-D-ribose-5-phosphate + ADP + H+  (cytosol)
   Genes: RBKS

28. deoxyribose-phosphate aldolase (MAR04398), EC 4.1.2.4
   2-deoxy-D-ribose-5-phosphate <=> acetaldehyde + D-glyceraldehyde 3-phosphate  (cytosol)
   Genes: DERA
   Evidence: PMID 4989681, 9226884

29. Acetaldehyde:NAD+ oxidoreductase (MAR01568), EC 1.2.1.4, 1.2.1.5
   acetaldehyde + H2O + NAD+ => acetate + 2 H+ + NADH  (cytosol)
   Genes: ALDH3B1 or ALDH3A1 or ALDH3B2 or ALDH1A3
   Evidence: PMID 11790142, 2060039, 2549038, 4387261, 8155713, 8328987

30. Acetaldehyde:NADP+ oxidoreductase (MAR04283), EC 1.2.1.5
   acetaldehyde + H2O + NADP+ => acetate + 2 H+ + NADPH  (cytosol)
   Genes: ALDH3B1 or ALDH3A1 or ALDH3B2
   Evidence: PMID 16411662, 2060039, 7779080, 8155713, 8605195, 9228057

31. beta-1,4-N-acetyl-galactosaminyltransferase (GD3) (MAR08191), EC 2.4.1.92
   GD3 + UDP-N-acetyl-D-galactosamine => GD2 + H+ + UDP  (Golgi apparatus)
   Genes: B4GALNT1

32. aldose reductase (D-lactaldehyde) (MAR08509), EC 1.1.1.21, 1.1.1.2
   D-lactaldehyde + H+ + NADPH => NADP+ + propane-1,2-diol  (cytosol)
   Genes: AKR7A2 or AKR1B1 or AKR1A1

33. propane-1,2-diol oxidation (MAR08508)
   NAD+ + propane-1,2-diol => H+ + lactaldehyde + NADH  (cytosol)
   Genes: ADHFE1 or ADH6 or PTGR3 or ADH1A or ADH7 or ADH5 or ADH4 or ADH1C

34. aldehyde dehydrogenase (NADP(+)) (lactaldehyde) (MAR08503), EC 1.2.1.4, 1.2.1.5
   H2O + lactaldehyde + NAD+ => 2 H+ + L-lactate + NADH  (cytosol)
   Genes: ALDH3B1 or ALDH3A2 or ALDH3A1 or ALDH3B2 or ALDH9A1 or ALDH7A1

35. alpha-amylase (maltopentaose) (MAR08577), EC 3.2.1.1
   H2O + maltopentaose => glucose + maltotetraose  (extracellular)
   Genes: LYZL1 or AMY1B or AMY1C or AMY1A or AMY2B or AMY2A

36. alpha-amylase (maltotetraose) (MAR08579), EC 3.2.1.1
   H2O + maltotetraose => glucose + maltotriose  (extracellular)
   Genes: LYZL1 or AMY1B or AMY1C or AMY1A or AMY2B or AMY2A

37. alpha-glucosidase (maltotriose) (MAR08591), EC 3.2.1.20
   H2O + maltotriose => glucose + maltose  (cytosol)
   Genes: GANC or MGAM

38. Phenylacetate:CoA ligase (MAR08794)
   ATP + CoA + phenylacetate => AMP + phenylacetyl-CoA + PPi  (cytosol)

39. 2-phosphoglycolate phosphohydrolase (MAR09558), EC 3.1.3.18
   2-phosphoglycolate + H2O => glycolate + Pi  (cytosol)
   Genes: PGP

40. acetate-CoA ligase (adp-forming) (MAR11394), EC 6.2.1.13
   ATP + CoA + propanoate => ADP + Pi + propanoyl-CoA  (cytosol)
   Genes: ACSS2
   Evidence: PMID 10843999

41. 2-Methylisocitrate Dehydratase (MAR11429), EC 4.2.1.99
   H2O + (Z)-But-2-Ene-1,2,3-Tricarboxylate <=> (2S,3R)-3-Hydroxybutane-1,2,3-Tricarboxylate  (cytosol)
   Evidence: PMID 7675781, 856801